One subsystem of halo_metacycmodel_60 (Halo-GEM), a genome-scale metabolic model of an organism that the file does not name: 3 reactions and 3 genes.

reaction | equation | compartment | EC | gene rule | PMID
pyrroline-5-carboxylate reductase;PCA reductase | (S)-1-pyrroline-5-carboxylate + NADH-P-OR-NOP + 2 H+ → NAD(P)+ + L-proline | system | 1.5.1.2 | g2318 | -
ornithine aminotransferase;ornithine delta-transaminase;ornithine delta-aminotransferase;ornithine-delta-aminotransferase | 2-oxoglutarate + L-ornithine ⇌ L-glutamate + L-glutamate-5-semialdehyde | system | 2.6.1.13 | g0851 | -
L-ornithine carbamoyltransferase;ornithine carbamoyltransferase, catabolic | carbamoyl phosphate + L-ornithine ⇌ L-citrulline + H+ + phosphate | system | 2.1.3.3 | g3244 | -

Subsystem: L-proline biosynthesis II (from arginine)